Pathway: Shigellosis - Pantoea ananatis AJ13355
KEGG pathway paj05131
Organism: Pantoea ananatis AJ13355 (Prokaryotes > Bacteria > Enterobacteria > Pantoea)
The steps and any description are KEGG's general ones. This genome's genes are matched to them by orthology.
Class: Human Diseases > Infectious disease: bacterial

[Genes]
fliC (PAJ_1594): flagellin [K02406]
fliC (PAJ_1595): flagellin [K02406]
fliC (PAJ_1596): flagellin [K02406]
fliC (PAJ_1597): flagellin [K02406]
fliC (PAJ_2601): flagellin [K02406]
fliC (PAJ_p0225): flagellin [K02406]
fliC (PAJ_p0259): flagellin [K02406]
fimA (PAJ_0869): major type 1 subunit fimbrin (pilin) [K07345]
fimA (PAJ_0947): major type 1 subunit fimbrin (pilin) [K07345]
f17a-A (PAJ_3758): major type 1 subunit fimbrin (pilin) [K07345]
